A KEGG organism pathway
Organism: Pseudomonas sp. W03 (Prokaryotes > Bacteria > other Gammaproteobacteria > Pseudomonas) (part 3 of 10)
Projected from a reference pathway through KEGG orthologs, so not all of it need apply to this organism.

Reaction sequence 15
9. 3-Demethylubiquinol <=> Ubiquinol. S-Adenosyl-L-methionine + 3-Demethylubiquinol <=> S-Adenosyl-L-homocysteine + Ubiquinol (R12657, EC 2.1.1.64). Catalysed by 2-polyprenyl-6-hydroxyphenyl methylase / 3-demethylubiquinone-9 3-methyltransferase: ubiG.

Reaction sequence 16
1. D-Glyceraldehyde 3-phosphate + Pyruvate <=> 1-Deoxy-D-xylulose 5-phosphate. Pyruvate + D-Glyceraldehyde 3-phosphate <=> 1-Deoxy-D-xylulose 5-phosphate + CO2 (R05636, EC 2.2.1.7). Catalysed by 1-deoxy-D-xylulose-5-phosphate synthase: dxs (SD196_03895).
2. 1-Deoxy-D-xylulose 5-phosphate <=> 2-C-Methyl-D-erythritol 4-phosphate. 2-C-Methyl-D-erythritol 4-phosphate + NADP+ <=> 1-Deoxy-D-xylulose 5-phosphate + NADPH + H+ (R05688, EC 1.1.1.267). Catalysed by 1-deoxy-D-xylulose-5-phosphate reductoisomerase: ispC (SD196_20545).
3. 2-C-Methyl-D-erythritol 4-phosphate <=> 4-(Cytidine 5'-diphospho)-2-C-methyl-D-erythritol. 2-C-Methyl-D-erythritol 4-phosphate + CTP <=> 4-(Cytidine 5'-diphospho)-2-C-methyl-D-erythritol + Diphosphate (R05633, EC 2.7.7.60). Catalysed by 2-C-methyl-D-erythritol 4-phosphate cytidylyltransferase: ispD (SD196_20460).
4. 4-(Cytidine 5'-diphospho)-2-C-methyl-D-erythritol <=> 2-Phospho-4-(cytidine 5'-diphospho)-2-C-methyl-D-erythritol. 4-(Cytidine 5'-diphospho)-2-C-methyl-D-erythritol + ATP <=> 2-Phospho-4-(cytidine 5'-diphospho)-2-C-methyl-D-erythritol + ADP (R05634, EC 2.7.1.148). Catalysed by 4-diphosphocytidyl-2-C-methyl-D-erythritol kinase: ispE (SD196_22755).
5. 2-Phospho-4-(cytidine 5'-diphospho)-2-C-methyl-D-erythritol <=> 2-C-Methyl-D-erythritol 2,4-cyclodiphosphate. 2-Phospho-4-(cytidine 5'-diphospho)-2-C-methyl-D-erythritol <=> 2-C-Methyl-D-erythritol 2,4-cyclodiphosphate + CMP (R05637, EC 4.6.1.12). Catalysed by 2-C-methyl-D-erythritol 2,4-cyclodiphosphate synthase: ispF (SD196_20430).
6. 2-C-Methyl-D-erythritol 2,4-cyclodiphosphate <=> 1-Hydroxy-2-methyl-2-butenyl 4-diphosphate. 2-C-Methyl-D-erythritol 2,4-cyclodiphosphate + 2 Reduced ferredoxin <=> 1-Hydroxy-2-methyl-2-butenyl 4-diphosphate + H2O + 2 Oxidized ferredoxin (R08689, EC 1.17.7.1). Catalysed by (E)-4-hydroxy-3-methylbut-2-enyl-diphosphate synthase: ispG (SD196_21250). Alternatively: 1-Hydroxy-2-methyl-2-butenyl 4-diphosphate + H2O + Oxidized flavodoxin <=> 2-C-Methyl-D-erythritol 2,4-cyclodiphosphate + Reduced flavodoxin (R10859, EC 1.17.7.3). Catalysed by (E)-4-hydroxy-3-methylbut-2-enyl-diphosphate synthase: ispG.
7. 1-Hydroxy-2-methyl-2-butenyl 4-diphosphate <=> Isopentenyl diphosphate. 1-Hydroxy-2-methyl-2-butenyl 4-diphosphate + 2 Reduced ferredoxin + 2 H+ <=> Isopentenyl diphosphate + 2 Oxidized ferredoxin + H2O (R05884, EC 1.17.7.4). Catalysed by 4-hydroxy-3-methylbut-2-en-1-yl diphosphate reductase: ispH (SD196_04495).
8. Isopentenyl diphosphate <=> Dimethylallyl diphosphate (R01123, EC 5.3.3.2). Catalysed by isopentenyl-diphosphate Delta-isomerase: idi (SD196_23880).

Reaction sequence 17
1. Oxaloacetate + Propanoyl-CoA <=> 2-Methylcitrate. 2-Methylcitrate + CoA <=> Propanoyl-CoA + Oxaloacetate + H2O (R00931, EC 2.3.3.5). Catalysed by 2-methylcitrate synthase: prpC.
2. 2-Methylcitrate <=> 2-Methyl-trans-aconitate. 2-Methylcitrate <=> 2-Methyl-trans-aconitate + H2O (R11263, EC 4.2.1.117). Catalysed by 2-methylcitrate dehydratase (2-methyl-trans-aconitate forming): acnD (SD196_04100).
3. 2-Methyl-trans-aconitate <=> (Z)-But-2-ene-1,2,3-tricarboxylate (R11264, EC 5.3.3.-). Catalysed by 2-methylaconitate isomerase: prpF (SD196_04095).
4. (Z)-But-2-ene-1,2,3-tricarboxylate <=> (2S,3R)-3-Hydroxybutane-1,2,3-tricarboxylate. (2S,3R)-3-Hydroxybutane-1,2,3-tricarboxylate <=> (Z)-But-2-ene-1,2,3-tricarboxylate + H2O (R04425, EC 4.2.1.99). Catalysed by aconitate hydratase 2 / 2-methylisocitrate dehydratase: acnB; aconitate hydratase A / 2-methylisocitrate dehydratase: acnA.
5. (2S,3R)-3-Hydroxybutane-1,2,3-tricarboxylate <=> Succinate. (2S,3R)-3-Hydroxybutane-1,2,3-tricarboxylate <=> Pyruvate + Succinate (R00409, EC 4.1.3.30). Catalysed by isocitrate/methylisocitrate lyase: SD196_16380; methylisocitrate lyase: prpB (SD196_04110).
6. Succinate <=> Fumarate. Reaction R02164 (sdhA, SD196_16620, sdhC, sdhD), as in step 8 of reaction sequence 3.
7. Fumarate <=> (S)-Malate. Reaction R01082 (SD196_22455, SD196_19840), as in step 9 of reaction sequence 3.
8. (S)-Malate <=> Oxaloacetate. Reaction R00342 (SD196_05965), as in step 10 of reaction sequence 3. Alternatively: Reaction R00361 (mqo), as in step 10 of reaction sequence 3.

Reaction sequence 18
1. ADP <=> dADP. dADP + Thioredoxin disulfide + H2O <=> Thioredoxin + ADP (R02017, EC 1.17.4.1). Catalysed by ribonucleoside-diphosphate reductase alpha chain: SD196_00890, SD196_09585; ribonucleoside-diphosphate reductase beta chain: SD196_09580.
2. dADP <=> dATP. ATP + dADP <=> ADP + dATP (R01137, EC 2.7.4.6). Catalysed by nucleoside-diphosphate kinase: ndk (SD196_21270).
3. New starting compound: GDP <=> dGDP. dGDP + Thioredoxin disulfide + H2O <=> GDP + Thioredoxin (R02019, EC 1.17.4.1). Catalysed by ribonucleoside-diphosphate reductase alpha chain: SD196_00890, SD196_09585; ribonucleoside-diphosphate reductase beta chain: SD196_09580.
4. dGDP <=> dGTP. ATP + dGDP <=> ADP + dGTP (R01857, EC 2.7.4.6). Catalysed by nucleoside-diphosphate kinase: ndk.
5. New starting compound: CDP <=> dCDP. dCDP + Thioredoxin disulfide + H2O <=> Thioredoxin + CDP (R02024, EC 1.17.4.1). Catalysed by ribonucleoside-diphosphate reductase alpha chain: SD196_00890, SD196_09585; ribonucleoside-diphosphate reductase beta chain: SD196_09580.
6. dCDP <=> dCTP. ATP + dCDP <=> ADP + dCTP (R02326, EC 2.7.4.6). Catalysed by nucleoside-diphosphate kinase: ndk.
7. New starting compound: UDP <=> dUDP. dUDP + Thioredoxin disulfide + H2O <=> Thioredoxin + UDP (R02018, EC 1.17.4.1). Catalysed by ribonucleoside-diphosphate reductase alpha chain: SD196_00890, SD196_09585; ribonucleoside-diphosphate reductase beta chain: SD196_09580.
8. dUDP <=> dUTP. ATP + dUDP <=> ADP + dUTP (R02331, EC 2.7.4.6). Catalysed by nucleoside-diphosphate kinase: ndk.

Reaction sequence 19
1. Oxaloacetate <=> Phosphoenolpyruvate. ATP + Oxaloacetate <=> ADP + Phosphoenolpyruvate + CO2 (R00341, EC 4.1.1.49). Catalysed by phosphoenolpyruvate carboxykinase (ATP): SD196_25645.
2. Phosphoenolpyruvate <=> 2-Phospho-D-glycerate. 2-Phospho-D-glycerate <=> Phosphoenolpyruvate + H2O (R00658, EC 4.2.1.11). Catalysed by enolase 1/2/3: eno (SD196_20470).
3. 2-Phospho-D-glycerate <=> 3-Phospho-D-glycerate (R01518, EC 5.4.2.12). Catalysed by 2,3-bisphosphoglycerate-independent phosphoglycerate mutase: gpmI (SD196_25280).
4. 3-Phospho-D-glycerate <=> 3-Phospho-D-glyceroyl phosphate. ATP + 3-Phospho-D-glycerate <=> ADP + 3-Phospho-D-glyceroyl phosphate (R01512, EC 2.7.2.3). Catalysed by phosphoglycerate kinase: SD196_24930.
5. 3-Phospho-D-glyceroyl phosphate <=> D-Glyceraldehyde 3-phosphate. D-Glyceraldehyde 3-phosphate + Orthophosphate + NAD+ <=> 3-Phospho-D-glyceroyl phosphate + NADH + H+ (R01061, EC 1.2.1.12). Catalysed by glyceraldehyde 3-phosphate dehydrogenase (phosphorylating): SD196_18720, gap (SD196_19550).
6. D-Glyceraldehyde 3-phosphate <=> Glycerone phosphate (R01015, EC 5.3.1.1). Catalysed by triosephosphate isomerase (TIM): tpiA (SD196_23285).
7. Glycerone phosphate + D-Glyceraldehyde 3-phosphate <=> D-Fructose 1,6-bisphosphate. D-Fructose 1,6-bisphosphate <=> Glycerone phosphate + D-Glyceraldehyde 3-phosphate (R01068, EC 4.1.2.13). Catalysed by fructose-bisphosphate aldolase, class II: fba (SD196_24920).
8. D-Fructose 1,6-bisphosphate <=> D-Fructose 6-phosphate. D-Fructose 1,6-bisphosphate + H2O <=> D-Fructose 6-phosphate + Orthophosphate (R00762, EC 3.1.3.11). Catalysed by fructose-1,6-bisphosphatase I: SD196_25190.

Reaction sequence 20
1. Benzoate <=> (1R,6S)-1,6-Dihydroxycyclohexa-2,4-diene-1-carboxylate. Benzoate + NADH + H+ + Oxygen <=> (1R,6S)-1,6-Dihydroxycyclohexa-2,4-diene-1-carboxylate + NAD+ (R05621, EC 1.14.12.10). Catalysed by benzoate/toluate 1,2-dioxygenase subunit alpha: benA (SD196_16150); benzoate/toluate 1,2-dioxygenase subunit beta: benB (SD196_16145); benzoate/toluate 1,2-dioxygenase reductase component: benC (SD196_16140).
2. (1R,6S)-1,6-Dihydroxycyclohexa-2,4-diene-1-carboxylate <=> Catechol. (1R,6S)-1,6-Dihydroxycyclohexa-2,4-diene-1-carboxylate + NAD+ <=> Catechol + NADH + CO2 + H+ (R00813, EC 1.3.1.25). Catalysed by dihydroxycyclohexadiene carboxylate dehydrogenase: SD196_16130.
3. New starting compound: Toluate <=> cis-1,2-Dihydroxy-4-methylcyclohexa-3,5-diene-1-carboxylate. Toluate + Oxygen + NADH + H+ <=> cis-1,2-Dihydroxy-4-methylcyclohexa-3,5-diene-1-carboxylate + NAD+ (R05290, EC 1.14.12.-). Catalysed by benzoate/toluate 1,2-dioxygenase subunit alpha: benA; benzoate/toluate 1,2-dioxygenase subunit beta: benB; benzoate/toluate 1,2-dioxygenase reductase component: benC.
4. cis-1,2-Dihydroxy-4-methylcyclohexa-3,5-diene-1-carboxylate <=> 4-Methylcatechol. cis-1,2-Dihydroxy-4-methylcyclohexa-3,5-diene-1-carboxylate + NAD+ <=> 4-Methylcatechol + CO2 + NADH + H+ (R05292, EC 1.3.1.67). Catalysed by dihydroxycyclohexadiene carboxylate dehydrogenase: SD196_16130.
5. New starting compound: o-Toluate <=> 1,2-Dihydroxy-6-methylcyclohexa-3,5-dienecarboxylate. o-Toluate + Oxygen + NADH + H+ <=> 1,2-Dihydroxy-6-methylcyclohexa-3,5-dienecarboxylate + NAD+ (R05428, EC 1.14.12.-). Catalysed by benzoate/toluate 1,2-dioxygenase subunit alpha: benA; benzoate/toluate 1,2-dioxygenase subunit beta: benB; benzoate/toluate 1,2-dioxygenase reductase component: benC.
6. 1,2-Dihydroxy-6-methylcyclohexa-3,5-dienecarboxylate <=> 2,3-Dihydroxytoluene. 1,2-Dihydroxy-6-methylcyclohexa-3,5-dienecarboxylate + NAD+ <=> 2,3-Dihydroxytoluene + NADH + CO2 + H+ (R05314, EC 1.3.1.68). Catalysed by dihydroxycyclohexadiene carboxylate dehydrogenase: SD196_16130.
7. New starting compound: m-Methylbenzoate <=> 1,6-Dihydroxy-5-methylcyclohexa-2,4-dienecarboxylate. m-Methylbenzoate + NADH + Oxygen + H+ <=> 1,6-Dihydroxy-5-methylcyclohexa-2,4-dienecarboxylate + NAD+ (R05665, EC 1.14.12.-). Catalysed by benzoate/toluate 1,2-dioxygenase subunit alpha: benA; benzoate/toluate 1,2-dioxygenase subunit beta: benB; benzoate/toluate 1,2-dioxygenase reductase component: benC.
8. 1,6-Dihydroxy-5-methylcyclohexa-2,4-dienecarboxylate <=> 2,3-Dihydroxytoluene. 1,6-Dihydroxy-5-methylcyclohexa-2,4-dienecarboxylate + NAD+ <=> 2,3-Dihydroxytoluene + CO2 + NADH + H+ (R05309, EC 1.3.1.-). Catalysed by dihydroxycyclohexadiene carboxylate dehydrogenase: SD196_16130.

Reaction sequence 21
1. L-Glutamyl-tRNA(Glu) <=> (S)-4-Amino-5-oxopentanoate. Reaction R04109 (hemA), as in step 2 of reaction sequence 6.
2. (S)-4-Amino-5-oxopentanoate <=> 5-Aminolevulinate. Reaction R02272 (hemL, SD196_27105), as in step 3 of reaction sequence 6.
3. 5-Aminolevulinate <=> Porphobilinogen. Reaction R00036 (hemB), as in step 4 of reaction sequence 6.
4. Porphobilinogen <=> Hydroxymethylbilane. Reaction R00084 (hemC), as in step 5 of reaction sequence 6.
5. Hydroxymethylbilane <=> Uroporphyrinogen III. Reaction R03165 (SD196_01330), as in step 6 of reaction sequence 6.
6. Uroporphyrinogen III <=> Precorrin 2. 2 S-Adenosyl-L-methionine + Uroporphyrinogen III <=> 2 S-Adenosyl-L-homocysteine + Precorrin 2 (R03194, EC 2.1.1.107). Catalysed by uroporphyrin-III C-methyltransferase / precorrin-2 dehydrogenase / sirohydrochlorin ferrochelatase: cysG (SD196_16270); uroporphyrin-III C-methyltransferase: cobA (SD196_10785); uroporphyrin-III C-methyltransferase: SD196_01335.
7. Precorrin 2 <=> Sirohydrochlorin. Precorrin 2 + NAD+ <=> Sirohydrochlorin + NADH + H+ (R03947, EC 1.3.1.76). Catalysed by uroporphyrin-III C-methyltransferase / precorrin-2 dehydrogenase / sirohydrochlorin ferrochelatase: cysG.
8. Sirohydrochlorin <=> Siroheme. Siroheme + 2 H+ <=> Fe2+ + Sirohydrochlorin (R02864, EC 4.99.1.4). Catalysed by uroporphyrin-III C-methyltransferase / precorrin-2 dehydrogenase / sirohydrochlorin ferrochelatase: cysG.

Reaction sequence 22
1. Chorismate <=> 4-Hydroxybenzoate. Reaction R01302 (SD196_26590), as in step 1 of reaction sequence 15.
2. 4-Hydroxybenzoate + all-trans-Polyprenyl diphosphate <=> 4-Hydroxy-3-polyprenylbenzoate. Reaction R05000 (ubiA), as in step 2 of reaction sequence 15.
3. 4-Hydroxy-3-polyprenylbenzoate <=> 2-Polyprenylphenol. Reaction R04985 (ubiD, ubiX, SD196_12505), as in step 3 of reaction sequence 15.
4. 2-Polyprenylphenol <=> 2-Polyprenyl-6-hydroxyphenol. 2-Polyprenylphenol + Prephenate + Acceptor <=> 2-Polyprenyl-6-hydroxyphenol + Phenylpyruvate + CO2 + Reduced acceptor (R13439, EC 1.97.1.15). Catalysed by 2-(all-trans-polyprenyl)phenol 6-hydroxylase (prephenate) UbiU: SD196_21670; 2-(all-trans-polyprenyl)phenol 6-hydroxylase (prephenate) UbiV: SD196_21665.
5. 2-Polyprenyl-6-hydroxyphenol <=> 2-Polyprenyl-6-methoxyphenol. Reaction R08769 (ubiG), as in step 5 of reaction sequence 15.
6. 2-Polyprenyl-6-methoxyphenol <=> 2-Methoxy-6-all-trans-polyprenyl-1,4-benzoquinol. 2-Polyprenyl-6-methoxyphenol + Prephenate + Acceptor <=> 2-Methoxy-6-all-trans-polyprenyl-1,4-benzoquinol + Phenylpyruvate + CO2 + Reduced acceptor (R13440, EC 1.97.1.15). Catalysed by 2-(all-trans-polyprenyl)phenol 6-hydroxylase (prephenate) UbiU: SD196_21670; 2-(all-trans-polyprenyl)phenol 6-hydroxylase (prephenate) UbiV: SD196_21665.
7. 2-Methoxy-6-all-trans-polyprenyl-1,4-benzoquinol <=> 5-Methoxy-2-methyl-3-(all-trans-polyprenyl)benzene-1,4-diol. Reaction R09737 (ubiE), as in step 7 of reaction sequence 15.
8. 5-Methoxy-2-methyl-3-(all-trans-polyprenyl)benzene-1,4-diol <=> 3-Demethylubiquinol. 5-Methoxy-2-methyl-3-(all-trans-polyprenyl)benzene-1,4-diol + Prephenate + Acceptor <=> 3-Demethylubiquinol + Phenylpyruvate + CO2 + Reduced acceptor (R13441, EC 1.97.1.15). Catalysed by 2-(all-trans-polyprenyl)phenol 6-hydroxylase (prephenate) UbiU: SD196_21670; 2-(all-trans-polyprenyl)phenol 6-hydroxylase (prephenate) UbiV: SD196_21665.
9. 3-Demethylubiquinol <=> Ubiquinol. Reaction R12657 (ubiG), as in step 9 of reaction sequence 15.

Reaction sequence 23
1. GTP <=> Formamidopyrimidine nucleoside triphosphate. GTP + H2O <=> Formamidopyrimidine nucleoside triphosphate (R00428, EC 3.5.4.16). Catalysed by GTP cyclohydrolase IA: folE (SD196_10370), folE (SD196_22045); GTP cyclohydrolase IB: folE2 (SD196_01015).
2. Formamidopyrimidine nucleoside triphosphate <=> 2,5-Diaminopyrimidine nucleoside triphosphate. Formamidopyrimidine nucleoside triphosphate + H2O <=> 2,5-Diaminopyrimidine nucleoside triphosphate + Formate (R05046, EC 3.5.4.16). Catalysed by GTP cyclohydrolase IA: folE; GTP cyclohydrolase IB: folE2.
3. 2,5-Diaminopyrimidine nucleoside triphosphate <=> 2,5-Diamino-6-(5'-triphosphoryl-3',4'-trihydroxy-2'-oxopentyl)-amino-4-oxopyrimidine (R05048, EC 3.5.4.16). Catalysed by GTP cyclohydrolase IA: folE; GTP cyclohydrolase IB: folE2.
4. 2,5-Diamino-6-(5'-triphosphoryl-3',4'-trihydroxy-2'-oxopentyl)-amino-4-oxopyrimidine <=> 7,8-Dihydroneopterin 3'-triphosphate. 7,8-Dihydroneopterin 3'-triphosphate + H2O <=> 2,5-Diamino-6-(5'-triphosphoryl-3',4'-trihydroxy-2'-oxopentyl)-amino-4-oxopyrimidine (R04639, EC 3.5.4.16). Catalysed by GTP cyclohydrolase IA: folE; GTP cyclohydrolase IB: folE2.
5. 7,8-Dihydroneopterin 3'-triphosphate <=> 6-Carboxy-5,6,7,8-tetrahydropterin. 7,8-Dihydroneopterin 3'-triphosphate + H2O <=> 6-Carboxy-5,6,7,8-tetrahydropterin + Acetaldehyde + Triphosphate (R09959, EC 4.1.2.50). Catalysed by 6-pyruvoyltetrahydropterin/6-carboxytetrahydropterin synthase: queD (SD196_16525).
6. 6-Carboxy-5,6,7,8-tetrahydropterin <=> 7-Carboxy-7-carbaguanine. 6-Carboxy-5,6,7,8-tetrahydropterin <=> 7-Carboxy-7-carbaguanine + Ammonia (R10002, EC 4.3.99.3). Catalysed by 7-carboxy-7-deazaguanine synthase: queE (SD196_07845).
7. 7-Carboxy-7-carbaguanine <=> 7-Cyano-7-carbaguanine. 2 ATP + Ammonia + 7-Carboxy-7-carbaguanine <=> 2 AMP + 2 Diphosphate + 7-Cyano-7-carbaguanine (R09978, EC 6.3.4.20). Catalysed by 7-cyano-7-deazaguanine synthase: queC (SD196_07850).
8. 7-Cyano-7-carbaguanine <=> 7-Aminomethyl-7-carbaguanine. 7-Aminomethyl-7-carbaguanine + 2 NADP+ <=> 7-Cyano-7-carbaguanine + 2 NADPH + 2 H+ (R07605, EC 1.7.1.13). Catalysed by 7-cyano-7-deazaguanine reductase: queF (SD196_17990).

Reaction sequence 24
1. Phosphoenolpyruvate + D-Erythrose 4-phosphate <=> 2-Dehydro-3-deoxy-D-arabino-heptonate 7-phosphate. Phosphoenolpyruvate + D-Erythrose 4-phosphate + H2O <=> 2-Dehydro-3-deoxy-D-arabino-heptonate 7-phosphate + Orthophosphate (R01826, EC 2.5.1.54). Catalysed by 3-deoxy-7-phosphoheptulonate synthase: SD196_03270, SD196_10620, SD196_18190.
2. 2-Dehydro-3-deoxy-D-arabino-heptonate 7-phosphate <=> 3-Dehydroquinate. 2-Dehydro-3-deoxy-D-arabino-heptonate 7-phosphate <=> 3-Dehydroquinate + Orthophosphate (R03083, EC 4.2.3.4). Catalysed by 3-dehydroquinate synthase: aroB (SD196_24860).
3. 3-Dehydroquinate <=> 3-Dehydroshikimate. 3-Dehydroquinate <=> 3-Dehydroshikimate + H2O (R03084, EC 4.2.1.10). Catalysed by 3-dehydroquinate dehydratase II: aroQ (SD196_11625), aroQ (SD196_23985).
4. 3-Dehydroshikimate <=> Shikimate. Shikimate + NADP+ <=> 3-Dehydroshikimate + NADPH + H+ (R02413, EC 1.1.1.25). Catalysed by shikimate dehydrogenase: aroE (SD196_00175).
5. Shikimate <=> Shikimate 3-phosphate. ATP + Shikimate <=> ADP + Shikimate 3-phosphate (R02412, EC 2.7.1.71). Catalysed by shikimate kinase: aroK (SD196_24865).
6. Shikimate 3-phosphate <=> 5-O-(1-Carboxyvinyl)-3-phosphoshikimate. Phosphoenolpyruvate + Shikimate 3-phosphate <=> Orthophosphate + 5-O-(1-Carboxyvinyl)-3-phosphoshikimate (R03460, EC 2.5.1.19). Catalysed by cyclohexadieny/prephenate dehydrogenase / 3-phosphoshikimate 1-carboxyvinyltransferase: SD196_08460.
7. 5-O-(1-Carboxyvinyl)-3-phosphoshikimate <=> Chorismate. 5-O-(1-Carboxyvinyl)-3-phosphoshikimate <=> Chorismate + Orthophosphate (R01714, EC 4.2.3.5). Catalysed by chorismate synthase: aroC (SD196_10405).

Reaction sequence 25
1. D-Erythrose 4-phosphate <=> 4-Phospho-D-erythronate. D-Erythrose 4-phosphate + NAD+ + H2O <=> 4-Phospho-D-erythronate + NADH + H+ (R01825, EC 1.2.1.72). Catalysed by D-erythrose 4-phosphate dehydrogenase: epd (SD196_24935).
2. 4-Phospho-D-erythronate <=> 2-Oxo-3-hydroxy-4-phosphobutanoate. 4-Phospho-D-erythronate + NAD+ <=> 2-Oxo-3-hydroxy-4-phosphobutanoate + NADH + H+ (R04210, EC 1.1.1.290). Catalysed by erythronate-4-phosphate dehydrogenase: pdxB (SD196_16205).
3. 2-Oxo-3-hydroxy-4-phosphobutanoate <=> O-Phospho-4-hydroxy-L-threonine. O-Phospho-4-hydroxy-L-threonine + 2-Oxoglutarate <=> 2-Oxo-3-hydroxy-4-phosphobutanoate + L-Glutamate (R05085, EC 2.6.1.52). Catalysed by phosphoserine aminotransferase: serC (SD196_08445).
4. O-Phospho-4-hydroxy-L-threonine <=> 2-Amino-3-oxo-4-phosphonooxybutyrate. O-Phospho-4-hydroxy-L-threonine + NAD+ <=> 2-Amino-3-oxo-4-phosphonooxybutyrate + NADH + H+ (R05681, EC 1.1.1.262). Catalysed by 4-hydroxythreonine-4-phosphate dehydrogenase: pdxA (SD196_02610).
5. 2-Amino-3-oxo-4-phosphonooxybutyrate <=> 3-Amino-2-oxopropyl phosphate. 2-Amino-3-oxo-4-phosphonooxybutyrate <=> 3-Amino-2-oxopropyl phosphate + CO2 (R07406, EC 1.1.1.262). Catalysed by 4-hydroxythreonine-4-phosphate dehydrogenase: pdxA.
6. 3-Amino-2-oxopropyl phosphate <=> Pyridoxine phosphate. 3-Amino-2-oxopropyl phosphate + 1-Deoxy-D-xylulose 5-phosphate <=> Pyridoxine phosphate + Orthophosphate + 2 H2O (R05838, EC 2.6.99.2). Catalysed by pyridoxine 5-phosphate synthase: pdxJ (SD196_06485).
7. Pyridoxine phosphate <=> Pyridoxal phosphate. Pyridoxine phosphate + Oxygen <=> Hydrogen peroxide + Pyridoxal phosphate (R00278, EC 1.4.3.5). Catalysed by pyridoxamine 5'-phosphate oxidase: pdxH (SD196_07060).

Reaction sequence 26
1. Betaine <=> N,N-Dimethylglycine. Betaine + NADH + H+ + Oxygen <=> N,N-Dimethylglycine + NAD+ + Formaldehyde + H2O (R13016, EC 1.14.13.251). Catalysed by glycine betaine monooxygenase A: gbcA (SD196_26815); glycine betaine monooxygenase B: gbcB (SD196_26820).
2. N,N-Dimethylglycine <=> Sarcosine. N,N-Dimethylglycine + 2 Oxidized ferredoxin + H2O <=> Sarcosine + Formaldehyde + 2 Reduced ferredoxin + 2 H+ (R13028, EC 1.5.7.3). Catalysed by N,N-dimethylglycine/sarcosine dehydrogenase: dgcA (SD196_26800); N,N-dimethylglycine/sarcosine dehydrogenase ferredoxin subunit: dgcB (SD196_26795); N,N-dimethylglycine/sarcosine catabolism electron transfer flavoprotein subunit alpha: SD196_26790; N,N-dimethylglycine/sarcosine catabolism electron transfer flavoprotein subunit beta: SD196_26785.
3. Sarcosine <=> Glycine. Sarcosine + H2O + Oxygen <=> Glycine + Formaldehyde + Hydrogen peroxide (R00610, EC 1.5.3.1). Catalysed by sarcosine oxidase, subunit alpha: SD196_26870; sarcosine oxidase, subunit beta: SD196_26860; sarcosine oxidase, subunit delta: SD196_26865; sarcosine oxidase, subunit gamma: soxG (SD196_26875). Alternatively: Sarcosine + Tetrahydrofolate + Oxygen <=> Glycine + 5,10-Methylenetetrahydrofolate + Hydrogen peroxide (R12967, EC 1.5.3.24). Catalysed by sarcosine oxidase, subunit alpha: SD196_26870; sarcosine oxidase, subunit beta: SD196_26860; sarcosine oxidase, subunit delta: SD196_26865; sarcosine oxidase, subunit gamma: soxG. Alternatively: Sarcosine + 2 Oxidized ferredoxin + H2O <=> Glycine + Formaldehyde + 2 Reduced ferredoxin + 2 H+ (R13029, EC 1.5.7.3). Catalysed by N,N-dimethylglycine/sarcosine dehydrogenase: dgcA; N,N-dimethylglycine/sarcosine dehydrogenase ferredoxin subunit: dgcB; N,N-dimethylglycine/sarcosine catabolism electron transfer flavoprotein subunit alpha: SD196_26790; N,N-dimethylglycine/sarcosine catabolism electron transfer flavoprotein subunit beta: SD196_26785.
4. Glycine <=> L-Serine. 5,10-Methylenetetrahydrofolate + Glycine + H2O <=> Tetrahydrofolate + L-Serine (R00945, EC 2.1.2.1). Catalysed by glycine hydroxymethyltransferase: glyA (SD196_04325), glyA (SD196_13210), glyA (SD196_26855).
5. L-Serine <=> Pyruvate. L-Serine <=> Pyruvate + Ammonia (R00220, EC 4.3.1.17, 4.3.1.19). Catalysed by L-serine dehydratase: SD196_06695, SD196_13205, SD196_27280; threonine dehydratase: eutB (SD196_00085), ilvA (SD196_25770).

Reaction sequence 27
1. D-Fructose 6-phosphate <=> D-Glucosamine 6-phosphate. L-Glutamine + D-Fructose 6-phosphate <=> L-Glutamate + D-Glucosamine 6-phosphate (R00768, EC 2.6.1.16). Catalysed by glutamine---fructose-6-phosphate transaminase (isomerizing): glmS (SD196_00960).
2. D-Glucosamine 6-phosphate <=> alpha-D-Glucosamine 1-phosphate. alpha-D-Glucosamine 1-phosphate <=> D-Glucosamine 6-phosphate (R02060, EC 5.4.2.10). Catalysed by phosphoglucosamine mutase: glmM (SD196_23290).
3. alpha-D-Glucosamine 1-phosphate <=> N-Acetyl-alpha-D-glucosamine 1-phosphate. Acetyl-CoA + alpha-D-Glucosamine 1-phosphate <=> CoA + N-Acetyl-alpha-D-glucosamine 1-phosphate (R05332, EC 2.3.1.157). Catalysed by bifunctional UDP-N-acetylglucosamine pyrophosphorylase / glucosamine-1-phosphate N-acetyltransferase: glmU (SD196_27525).
4. N-Acetyl-alpha-D-glucosamine 1-phosphate <=> UDP-N-acetyl-alpha-D-glucosamine. UTP + N-Acetyl-alpha-D-glucosamine 1-phosphate <=> Diphosphate + UDP-N-acetyl-alpha-D-glucosamine (R00416, EC 2.7.7.23). Catalysed by bifunctional UDP-N-acetylglucosamine pyrophosphorylase / glucosamine-1-phosphate N-acetyltransferase: glmU.
5. UDP-N-acetyl-alpha-D-glucosamine <=> UDP-N-acetyl-3-(1-carboxyvinyl)-D-glucosamine. Phosphoenolpyruvate + UDP-N-acetyl-alpha-D-glucosamine <=> UDP-N-acetyl-3-(1-carboxyvinyl)-D-glucosamine + Orthophosphate (R00660, EC 2.5.1.7). Catalysed by UDP-N-acetylglucosamine 1-carboxyvinyltransferase: murA (SD196_05240).
6. UDP-N-acetyl-3-(1-carboxyvinyl)-D-glucosamine <=> UDP-N-acetylmuramate. UDP-N-acetylmuramate + NAD+ <=> UDP-N-acetyl-3-(1-carboxyvinyl)-D-glucosamine + NADH + H+ (R03191, EC 1.3.1.98). Catalysed by UDP-N-acetylmuramate dehydrogenase: murB (SD196_18630). Alternatively: UDP-N-acetylmuramate + NADP+ <=> UDP-N-acetyl-3-(1-carboxyvinyl)-D-glucosamine + NADPH + H+ (R03192, EC 1.3.1.98). Catalysed by UDP-N-acetylmuramate dehydrogenase: murB.

Reaction sequence 28
1. Chorismate <=> Anthranilate. Chorismate + Ammonia <=> Anthranilate + Pyruvate + H2O (R00985, EC 4.1.3.27). Catalysed by anthranilate synthase component I: trpE (SD196_02690); anthranilate synthase component II: SD196_02805. Alternatively: Chorismate + L-Glutamine <=> Anthranilate + Pyruvate + L-Glutamate (R00986, EC 4.1.3.27). Catalysed by anthranilate synthase component I: trpE; anthranilate synthase component II: SD196_02805.
2. Anthranilate <=> N-(5-Phospho-D-ribosyl)anthranilate. N-(5-Phospho-D-ribosyl)anthranilate + Diphosphate <=> Anthranilate + 5-Phospho-alpha-D-ribose 1-diphosphate (R01073, EC 2.4.2.18). Catalysed by anthranilate phosphoribosyltransferase: trpD (SD196_02810).
3. N-(5-Phospho-D-ribosyl)anthranilate <=> 1-(2-Carboxyphenylamino)-1-deoxy-D-ribulose 5-phosphate (R03509, EC 5.3.1.24). Catalysed by phosphoribosylanthranilate isomerase: SD196_19240.
4. 1-(2-Carboxyphenylamino)-1-deoxy-D-ribulose 5-phosphate <=> Indoleglycerol phosphate. 1-(2-Carboxyphenylamino)-1-deoxy-D-ribulose 5-phosphate <=> Indoleglycerol phosphate + CO2 + H2O (R03508, EC 4.1.1.48). Catalysed by indole-3-glycerol phosphate synthase: trpC (SD196_02815).
5. Indoleglycerol phosphate <=> L-Tryptophan. L-Serine + Indoleglycerol phosphate <=> L-Tryptophan + D-Glyceraldehyde 3-phosphate + H2O (R02722, EC 4.2.1.20). Catalysed by tryptophan synthase alpha chain: trpA (SD196_00240); tryptophan synthase beta chain: trpB (SD196_00245).

Reaction sequence 29
1. Acetyl-CoA + Oxaloacetate <=> Citrate. Reaction R00351 (gltA, SD196_17215, prpC), as in step 1 of reaction sequence 3.
2. Citrate <=> cis-Aconitate. Reaction R01325 (acnB, acnA), as in step 2 of reaction sequence 3.
3. cis-Aconitate <=> Isocitrate. Reaction R01900 (acnB, acnA), as in step 2 of reaction sequence 3.
4. Isocitrate <=> Glyoxylate. Isocitrate <=> Succinate + Glyoxylate (R00479, EC 4.1.3.1). Catalysed by isocitrate/methylisocitrate lyase: SD196_16380.
5. Acetyl-CoA + Glyoxylate <=> (S)-Malate. (S)-Malate + CoA <=> Acetyl-CoA + H2O + Glyoxylate (R00472, EC 2.3.3.9). Catalysed by malate synthase: SD196_02335.
6. (S)-Malate <=> Oxaloacetate. Reaction R00342 (SD196_05965), as in step 10 of reaction sequence 3.

Reaction sequence 30
1. L-Aspartate <=> 4-Phospho-L-aspartate. Reaction R00480 (SD196_08620), as in step 1 of reaction sequence 9.
2. 4-Phospho-L-aspartate <=> L-Aspartate 4-semialdehyde. Reaction R02291 (asd), as in step 2 of reaction sequence 9.
3. L-Aspartate 4-semialdehyde <=> L-Homoserine. L-Homoserine + NAD+ <=> L-Aspartate 4-semialdehyde + NADH + H+ (R01773, EC 1.1.1.3). Catalysed by homoserine dehydrogenase: SD196_12245, SD196_21000. Alternatively: L-Homoserine + NADP+ <=> L-Aspartate 4-semialdehyde + NADPH + H+ (R01775, EC 1.1.1.3). Catalysed by homoserine dehydrogenase: SD196_12245, SD196_21000.
4. L-Homoserine <=> O-Phospho-L-homoserine. ATP + L-Homoserine <=> ADP + O-Phospho-L-homoserine (R01771, EC 2.7.1.39). Catalysed by phosphoserine / homoserine phosphotransferase: thrH (SD196_10670); homoserine kinase type II: SD196_00910.
5. O-Phospho-L-homoserine <=> L-Threonine. O-Phospho-L-homoserine + H2O <=> L-Threonine + Orthophosphate (R01466, EC 4.2.3.1). Catalysed by threonine synthase: SD196_12235, thrC (SD196_20995).

Reaction sequence 31
1. UDP-glucose <=> UDP-glucuronate. UDP-glucose + H2O + 2 NAD+ <=> UDP-glucuronate + 2 NADH + 2 H+ (R00286, EC 1.1.1.22). Catalysed by UDPglucose 6-dehydrogenase: SD196_04825.
2. UDP-glucuronate <=> UDP-L-Ara4O. UDP-glucuronate + NAD+ <=> UDP-L-Ara4O + CO2 + NADH + H+ (R07658, EC 1.1.1.305). Catalysed by UDP-4-amino-4-deoxy-L-arabinose formyltransferase / UDP-glucuronic acid dehydrogenase (UDP-4-keto-hexauronic acid decarboxylating): arnA (SD196_04850).
3. UDP-L-Ara4O <=> UDP-L-Ara4N. UDP-L-Ara4O + L-Glutamate <=> UDP-L-Ara4N + 2-Oxoglutarate (R07659, EC 2.6.1.87). Catalysed by UDP-4-amino-4-deoxy-L-arabinose-oxoglutarate aminotransferase: arnB (SD196_04860).
4. UDP-L-Ara4N <=> UDP-L-Ara4FN. 10-Formyltetrahydrofolate + UDP-L-Ara4N <=> Tetrahydrofolate + UDP-L-Ara4FN (R07660, EC 2.1.2.13). Catalysed by UDP-4-amino-4-deoxy-L-arabinose formyltransferase / UDP-glucuronic acid dehydrogenase (UDP-4-keto-hexauronic acid decarboxylating): arnA.
5. UDP-L-Ara4FN <=> Undecaprenyl phosphate alpha-L-Ara4FN. UDP-L-Ara4FN + di-trans,poly-cis-Undecaprenyl phosphate <=> Undecaprenyl phosphate alpha-L-Ara4FN + UDP (R07661, EC 2.4.2.53). Catalysed by undecaprenyl-phosphate 4-deoxy-4-formamido-L-arabinose transferase: arnC (SD196_04855).
6. Undecaprenyl phosphate alpha-L-Ara4FN <=> Undecaprenyl phosphate alpha-L-Ara4N. Undecaprenyl phosphate alpha-L-Ara4FN + H2O <=> Undecaprenyl phosphate alpha-L-Ara4N + Formate (R07662, EC 3.5.1.-). Catalysed by undecaprenyl phosphate-alpha-L-ara4FN deformylase: arnD (SD196_04845).

Reaction sequence 32
1. UDP <=> dUDP. Reaction R02018 (SD196_00890, SD196_09585, SD196_09580), as in step 7 of reaction sequence 18.
2. dUDP <=> dUTP. Reaction R02331 (ndk), as in step 8 of reaction sequence 18.
3. dUTP <=> dUMP. dUTP + H2O <=> dUMP + Diphosphate (R02100, EC 3.6.1.23). Catalysed by dUTP diphosphatase: dut (SD196_26460).
4. dUMP <=> dTMP. dUMP + 5,10-Methylenetetrahydrofolate <=> Dihydrofolate + dTMP (R02101, EC 2.1.1.45). Catalysed by thymidylate synthase: SD196_01630.

Name of this pathway: Metabolic pathways - Pseudomonas sp. W03
KEGG pathway pswo01100
